AGORA2 Staphylococcus aureus subsp aureus 21342: Vitamin B12 metabolism
Organism: Staphylococcus aureus subsp aureus 21342
11 reactions and 3 genes.

reaction | equation | compartment | EC | gene rule | PMID
CBIAT: Cobinamide adenyltransferase | ATP + Cobinamide + H+ ⇌ Adenosyl cobinamide + triphosphate(5-) | cytosol | 2.5.1.17 | - | -
ADOCBIK: Adenosyl cobinamide kinase | Adenosyl cobinamide + ATP → Adenosyl cobinamide phosphate + ADP + H+ | cytosol | 2.7.1.156 | - | -
ACBIPGT: Adenosyl cobinamide phosphate guanyltransferase | Adenosyl cobinamide phosphate + GTP + H+ → Adenosine-GDP-cobinamide + Diphosphate | cytosol | 2.7.1.156 | - | -
ADOCBLS: Adenosylcobalamin 5-phosphate synthase | Adenosine-GDP-cobinamide + N1-(alpha-D-ribosyl)-5,6-dimethylbenzimidazole → Adenosylcobalamin + GMP + H+ | cytosol | 3.1.3.73 | - | -
CBLAT: cob(I)alamin adenosyltransferase | ATP + Cob(I)alamin + H+ ⇌ Adenosylcobalamin + triphosphate(5-) | cytosol | 2.5.1.17 | - | -
CPPPGO2: Oxygen Independent coproporphyrinogen-III oxidase | 2 S-Adenosyl-L-methionine + Coproporphyrinogen III → 2 CO2 + 2 5-Deoxyadenosine + 2 L-methionine + Protoporphyrinogen IX | cytosol | 1.3.99.22 | - | -
RZ5PP: alpha-ribazole 5-phosphate phosphatase | N1-(5-Phospho-alpha-D-ribosyl)-5,6-dimethylbenzimidazole + H2O → phosphate + N1-(alpha-D-ribosyl)-5,6-dimethylbenzimidazole | cytosol | 3.1.3.- | - | -
UPP3MT3: S adenosyl L methionine uroporphyrinogen III C methyltransferase | S-Adenosyl-L-methionine + Uroporphyrinogen III ⇌ S-Adenosyl-L-homocysteine + H+ + Precorrin 1 | cytosol | - | SA21342_RS09415 | -
P1CM: S adenosyl L methionine precorrin 1 C methyltransferase | S-Adenosyl-L-methionine + Precorrin 1 ⇌ S-Adenosyl-L-homocysteine + dihydrosirohydrochlorin | cytosol | - | SA21342_RS09415 | -
SHCHD2: sirohydrochlorin dehydrogenase (NAD) | dihydrosirohydrochlorin + NAD+ → H+ + NADH + sirohydrochlorin | cytosol | 1.3.1.76, 2.1.1.107 | 904772.3.1119_2.peg or 904772.3.1345_1.peg | -
SHCHF: sirohydrochlorin ferrochelatase | Fe2+ + sirohydrochlorin → 3 H+ + Siroheme | cytosol | 2.1.1.107, 1.3.1.76, 4.99.1.4 | - | -

Genes: SA21342_RS09415, 904772.3.1119_2.peg, 904772.3.1345_1.peg